AGORA2 Streptococcus agalactiae GB00190: Pyrimidine synthesis
Organism: Streptococcus agalactiae GB00190
22 reactions and 21 genes.

reaction | equation | compartment | EC | gene rule | PMID
CBPS: Carbamoyl-Phosphate Synthase (Glutamine-Hydrolysing) | 2 ATP + L-glutamine + Water + Bicarbonate -> 2 ADP + Carbamoyl phosphate + L-glutamate + 2 proton + hydrogenphosphate | cytosol | 6.3.5.5 | 1154905.3.1326_1.peg or 1154905.3.1327_4.peg or 1154905.3.535_1.peg or 1154905.3.536_4.peg | -
ASPCT: aspartate carbamoyltransferase | L-aspartate + Carbamoyl phosphate -> N-Carbamoyl-L-aspartate + proton + hydrogenphosphate | cytosol | 2.1.3.2 | 1154905.3.537_5.peg | -
DHORTS: Dihydroorotase | (S)-dihydroorotate + Water <-> N-Carbamoyl-L-aspartate + proton | cytosol | 3.5.2.3 | 1154905.3.1546_6.peg or 1154905.3.516_6.peg or 1154905.3.538_6.peg | -
CTPS2: CTP Synthase (Glutamine) | ATP + L-glutamine + Water + UTP -> ADP + CTP + L-glutamate + 2 proton + hydrogenphosphate | cytosol | 6.3.4.2 | 1154905.3.1039_19.peg | -
DHORDfum: Fumarate dependent DHORD | (S)-dihydroorotate + Fumarate -> Orotate + Succinate | cytosol | 1.3.98.1 | 1154905.3.949_9.peg | -
OROTPT: Orotidine-5-phosphate pyrophosphate phosphoribosyltransferase | Orotate + 5-Phospho-alpha-D-ribose 1-diphosphate -> Orotidine 5-phosphate + Diphosphate | cytosol | 2.4.2.10 | 1154905.3.539_13.peg | -
OMPDC: Orotidine-5-Phosphate Decarboxylase | proton + Orotidine 5-phosphate -> Carbon dioxide + UMP | cytosol | 4.1.1.23 | 1154905.3.540_14.peg | -
URIK1: Uridine Kinase (ATP:Uridine) | ATP + Uridine -> ADP + proton + UMP | cytosol | 2.7.1.213, 2.7.1.48 | SAG0314_RS118120 or udk | -
URIK10: cytidine kinase (dCTP:Cytidine) | Cytidine + dCTP -> CMP + dCDP + proton | cytosol | 2.7.1.48 | SAG0314_RS118120 | -
URIK11: cytidine kinase (dUTP:Cytidine) | Cytidine + dUTP -> CMP + dUDP + proton | cytosol | 2.7.1.48 | SAG0314_RS118120 | -
URIK12: cytidine kinase (dATP:Cytidine) | Cytidine + dATP -> CMP + dADP + proton | cytosol | 2.7.1.48 | SAG0314_RS118120 | -
URIK13: cytidine kinase (dGTP:Cytidine) | Cytidine + dGTP -> CMP + dGDP + proton | cytosol | 2.7.1.48 | SAG0314_RS118120 | -
URIK14: cytidine kinase (dTTP:Cytidine) | Cytidine + dTTP -> CMP + dTDP + proton | cytosol | 2.7.1.48 | SAG0314_RS118120 | -
URIK2: uridine kinase (GTP:Uridine) | GTP + Uridine -> GDP + proton + UMP | cytosol | 2.7.1.48 | SAG0314_RS118120 or udk | -
URIK3: uridine kinase (ITP:Uridine) | ITP(3-) + Uridine -> proton + IDP(3-) + UMP | cytosol | 2.7.1.48 | SAG0314_RS118120 or udk | -
URIK4: uridine kinase (UTP:Uridine) | Uridine + UTP -> proton + UDP + UMP | cytosol | 2.7.1.48 | SAG0314_RS118120 | -
URIK5: uridine kinase (dCTP:Uridine) | dCTP + Uridine -> dCDP + proton + UMP | cytosol | 2.7.1.48 | SAG0314_RS118120 | -
URIK6: uridine kinase (dUTP:Uridine) | dUTP + Uridine -> dUDP + proton + UMP | cytosol | 2.7.1.48 | SAG0314_RS118120 | -
URIK7: uridine kinase (dATP:Uridine) | dATP + Uridine -> dADP + proton + UMP | cytosol | 2.7.1.48 | SAG0314_RS118120 | -
URIK8: uridine kinase (dGTP:Uridine) | dGTP + Uridine -> dGDP + proton + UMP | cytosol | 2.7.1.48 | SAG0314_RS118120 | -
URIK9: uridine kinase (dTTP:Uridine) | dTTP + Uridine -> dTDP + proton + UMP | cytosol | 2.7.1.48 | SAG0314_RS118120 | -
YUMPS: yUMP synthetase | alpha-D-Ribose 5-phosphate + uracil <-> Water + Pseudouridine 5-phosphate | cytosol | 4.2.1.70 | (SAG0314_RS117330 and SAG0314_RS114620) or (unknown gene and (SAG0314_RS111730 or WP_001222206.1) and (SAG0314_RS111240 or SAG0314_RS118235) and SAG0314_RS113250 and unknown genes | -